N-Glycan biosynthesis in Geodermatophilus obscurus (strain ATCC 25078 / DSM 43160 / JCM 3152 / G-20)
Subsystem of Path2Models BMID000000141838, a genome-scale metabolic model of Geodermatophilus obscurus (strain ATCC 25078 / DSM 43160 / JCM 3152 / G-20). It holds 1 reaction and 1 gene.
The model assigns no subsystems; reactions are grouped by the KEGG pathway of their KEGG reaction, so a group may be only a fragment of its pathway. Arrows are two-way because the pipeline did not curate directions.

reaction | equation | compartment | EC | gene rule | PMID
MNXR59218_i: GDPmannose:dolichyl-phosphate O-beta-D-mannosyltransferase | H(+) + GDP-alpha-D-mannose + Dolichyl phosphate <=> Dolichyl phosphate D-mannose + GDP(2-) | intracellular | 2.4.1.83 | Gobs_2704 | -